2-Acyl-sn-glycero-3-phosphoethanolamine (N-C12:0) metabolism (SMP0685023)

Organism: Bacteroides oleiciplenus
Category: Metabolite Pathway / Metabolic
Propagated by homology from SMP0653513

Description:
The metabolism of 1-Acyl-sn-glycero-3-phosphoethanolamine compounds represents a tightly coordinated sequence of biosynthetic and degradative processes that connect lipid metabolism with central carbon pathways such as glycolysis. The pathway typically begins with the formation of glycerol 3-phosphate, generated through the NADPH-dependent reduction of dihydroxyacetone phosphate (DHAP) by glycerol-3-phosphate dehydrogenase, linking the lipid pathway to glycolytic intermediates. This glycerol 3-phosphate then serves as a foundational scaffold for phospholipid biosynthesis. In the first acylation step, glycerol-3-phosphate acyltransferase transfers an acyl group from a corresponding acyl-CoA (such as lauroyl-, myristoyl-, or palmitoyl-CoA) to the sn-1 position, producing a lysophosphatidic acid (LysoPA) species. A second acyl chain, typically unsaturated, is added at the sn-2 position by 1-acylglycerol-3-phosphate O-acyltransferase, forming a fully acylated phosphatidic acid (PA). This PA is then activated by CDP-diglyceride synthetase using cytidine triphosphate (CTP) to yield CDP-diacylglycerol (CDP-DG), a key intermediate in the biosynthesis of phospholipids. Through the action of phosphatidylserine synthase, L-serine is incorporated to form phosphatidylserine (PS), which is subsequently decarboxylated by phosphatidylserine decarboxylase to produce phosphatidylethanolamine (PE). This PE can then undergo N-acylation of its ethanolamine headgroup, catalyzed by phospholipase A1, which transfers an additional acyl group (often saturated) from an acyl-CoA to form 1-Acyl-sn-glycero-3-phosphoethanolamine (N-acyl-PE). At this point, the N-acyl-PE molecule may function as a membrane-associated signaling or structural lipid. However, it can also be routed back into central metabolism. Glycerophosphoryl diester phosphodiesterase hydrolyzes the compound to yield 1-acyl-sn-glycerol 3-phosphate, ethanolamine, and a proton. The liberated ethanolamine is further catabolized by ethanolamine ammonia-lyase, which converts it into acetaldehyde and ammonia. Acetaldehyde is then oxidized by acetaldehyde dehydrogenase in the presence of NAD⁺ and Coenzyme A to form acetyl-CoA, a core metabolic intermediate that feeds directly into the TCA cycle or glycolysis via the acetyl-CoA.